One subsystem of filtered-Reactions.tbl (DriesClose/Validation-PaRMMoSaHN), a genome-scale metabolic model of an organism or community that the file does not name: 3 reactions and 1 gene.

reaction | equation | compartment | EC | gene rule | PMID
UDP-N-acetyl-D-glucosamine 2-epimerase | H2O + UDP-N-acetylglucosamine → UDP + N-Acetyl-D-mannosamine | cytosol | 5.1.3.14 | HFBJIN_02330 | -
UDP-N-acetyl-D-glucosamine 2-epimerase | UDP-N-acetylglucosamine ⇌ UDP-N-acetyl-D-mannosamine | cytosol | 5.1.3.14 | HFBJIN_02330 | -
N-acetyl-D-mannosamine N-acetylmannosaminohydrolase | H2O + UDP-N-acetyl-D-mannosamine → UDP + N-Acetyl-D-mannosamine | cytosol | 5.1.3.14 | HFBJIN_02330 | -

Subsystem: poly(3-O-beta-D-glucopyranosyl-N-acetylgalactosamine 1-phosphate) wall teichoic acid biosynthesis